One subsystem of AGORA2 Streptococcus mutans W6, a genome-scale metabolic model of Streptococcus mutans W6, version 2.01: 56 reactions and 48 genes.

- AMP + ATP <=> 2 ADP in the cytosol. Adenylate Kinase (EC 2.7.4.3), encoded by 857122.3.724_17.peg.
- AMP + dTTP <=> ADP + dTDP in the cytosol. adenylate kinase (dTTP), encoded by 857122.3.724_17.peg.
- AMP + GTP <=> ADP + GDP in the cytosol. Adentylate Kinase (GTP) (EC 2.7.4.10, 2.7.4.4), encoded by 857122.3.724_17.peg.
- ATP => 3,5-cyclic AMP(1-) + Diphosphate in the cytosol. Adenylate Cyclase (EC 4.6.1.1), encoded by (I6L88_RS04170 or SMU78_RS06990) or (SMU78_RS06990 or I6L88_RS04170).
- ADPribose + H2O => AMP + 2 H+ + alpha-D-Ribose 5-phosphate in the cytosol. ADPribose Diphosphatase (EC 3.6.1.13), encoded by I6L88_RS01585 or WP_002263556.1 or SMU78_RS01665 or SMU78_RS00775.
- L-aspartate + GTP + IMP => N6-(1,2-Dicarboxyethyl)-AMP + GDP + 2 H+ + phosphate in the cytosol. Adenylosuccinate Synthase (EC 6.3.4.4), encoded by 857122.3.1423.peg.
- H2O + adenosine 3,5-bismonophosphate(4-) => AMP + phosphate in the cytosol. 3, 5-Bisphosphate Nucleotidase (EC 3.1.3.7, 3.1.3.97), no gene assigned.
- ATP + Ammonium + UTP => ADP + CTP + 2 H+ + phosphate in the cytosol. CTP Synthase (NH3) (EC 6.3.4.2), encoded by SMU78_RS05440 or (WP_002264885.1 or SMU78_RS04950).
- AMP + CTP <=> ADP + CDP in the cytosol. adenylate kinase (CTP), encoded by 857122.3.724_17.peg.
- ATP + CMP <=> ADP + CDP in the cytosol. Cytidylate Kinase (CMP) (EC 2.7.4.14, 2.7.4.25), encoded by SMU78_RS07970 or WP_002266688.1.
- CDP + Reduced thioredoxin => dCDP + H2O + Oxidized thioredoxin in the cytosol. Ribonucleoside-Diphosphate Reductase (CDP) (EC 1.17.4.1), encoded by SMU78_RS00370 and SMU78_RS08435 and SMU78_RS08430.
- AMP + dCTP <=> ADP + dCDP in the cytosol. adenylate kinase (dCTP), encoded by 857122.3.724_17.peg.
- ATP + dCMP <=> ADP + dCDP in the cytosol. Cytidylate Kinase (dCMP) (EC 2.7.4.13, 2.7.4.14, 2.7.4.25), encoded by WP_002266688.1 or SMU78_RS07970.
- CTP + Reduced thioredoxin => dCTP + H2O + Oxidized thioredoxin in the cytosol. ribonucleoside-triphosphate reductase (CTP) (EC 1.17.4.2), encoded by SMU78_RS06330.
- ATP + Cytidine => ADP + CMP + H+ in the cytosol. ATPcytidine 5-Phosphotransferase (EC 2.7.1.213, 2.7.1.48), encoded by SMU78_RS04525 or WP_002262709.1.
- Cytidine + GTP => CMP + GDP + H+ in the cytosol. cytidine kinase (GTP) (EC 2.7.1.213, 2.7.1.48), encoded by SMU78_RS04525 or WP_002262709.1.
- Cytidine + ITP(3-) => CMP + H+ + IDP(3-) in the cytosol. ITPcytidine 5-phosphotransferase (EC 2.7.4.14), encoded by SMU78_RS07970 or WP_002266688.1.
- Cytidine + UTP => CMP + H+ + UDP in the cytosol. UTPcytidine 5-phosphotransferase (EC 2.7.1.48), encoded by SMU78_RS04525 or WP_002262709.1.
- ATP + dGMP <=> ADP + dGDP in the cytosol. Deoxyguanylate Kinase (dGMP:ATP) (EC 2.7.4.12, 2.7.4.13, 2.7.4.8), encoded by (WP_002292614.1 or SMU78_RS05885) or (SMU78_RS05885 or WP_002292614.1).
- AMP + dGTP <=> ADP + dGDP in the cytosol. adenylate kinase (dGTP), encoded by 857122.3.724_17.peg.
- ATP + Deoxyuridine => ADP + dUMP + H+ in the cytosol. Deoxyuridine Kinase (ATP:Deoxyuridine) (EC 2.7.1.145, 2.7.1.21), encoded by SMU78_RS07165 or WP_002262254.1.
- dUMP + 5,10-Methylenetetrahydrofolate => 7,8-Dihydrofolate + dTMP in the cytosol. Thymidylate Synthase (EC 2.1.1.45), encoded by 857122.3.1336_20.peg.
- ATP + dTMP => ADP + dTDP in the cytosol. DTMP Kinase (EC 2.7.4.12, 2.7.4.13, 2.7.4.9), encoded by WP_002262681.1 or SMU78_RS02235.
- ATP + dUMP <=> ADP + dUDP in the cytosol. ATP:dUMP Phosphotransferase (EC 3.2.1.18), encoded by SMU78_RS05885 or WP_002292614.1.
- AMP + dUTP <=> ADP + dUDP in the cytosol. adenylate kinase (dUTP), encoded by 857122.3.724_17.peg.
- Deoxyuridine + phosphate <=> 2-Deoxy-D-ribose 1-phosphate + uracil in the cytosol. Deoxyuridine Phosphorylase (EC 2.4.2.1, 2.4.2.2, 2.4.2.3, 2.4.2.4), encoded by (SMU78_RS01420 or SMU78_RS01430) or (WP_002277835.1 or SMU78_RS07335) or (WP_002268687.1 or WP_002264102.1 or WP_002292932.1).
- 2 GTP + H+ <=> Bis(5-guanosyl) tetraphosphate/GppppG + Diphosphate in the cytosol. GTP:GTP guanylyltransferase, encoded by WP_002277583.1.
- H2O + IMP + NAD+ => H+ + NADH + Xanthosine 5-phosphate in the cytosol. IMP Dehydrogenase (EC 1.1.1.205), encoded by 857122.3.507_19.peg.
- ATP + L-glutamine + H2O + Xanthosine 5-phosphate => AMP + L-glutamate + GMP + 2 H+ + Diphosphate in the cytosol. GMP Synthase (EC 6.3.5.2), encoded by 857122.3.1190_17.peg.
- ATP + GMP <=> ADP + GDP in the cytosol. Guanylate Kinase (GMP:ATP) (EC 2.7.4.8), encoded by (SMU78_RS05885 or WP_002292614.1) or (SMU78_RS05885 or WP_002292614.1).
- dATP + GMP <=> dADP + GDP in the cytosol. guanylate kinase (GMPdATP) (EC 2.7.4.8), encoded by SMU78_RS05885 or WP_002292614.1.
- AMP + dATP <=> ADP + dADP in the cytosol. adenylate kinase (dATP), encoded by 857122.3.724_17.peg.
- ATP + dAMP(2-) <=> ADP + dADP in the cytosol. ATP:AMP Phosphotransferase Ec:2.7.4.11, encoded by SMU78_RS05970 or I6L88_RS07980.
- GMP + H2O => Guanosine + phosphate in the cytosol. 5-Nucleotidase (GMP) (EC 3.1.3.5), encoded by SMU78_RS00855.
- Guanosine + H2O + H+ <=> Ammonium + xanthosine in the cytosol. Guanosine Aminohydrolase (EC 3.5.4.15), encoded by WP_002285965.1 or SMU78_RS08200.
- phosphate + xanthosine <=> alpha-D-Ribose 1-phosphate + Xanthine in the cytosol. Purine-Nucleoside Phosphorylase (Xanthosine) (EC 2.4.2.-, 2.4.2.1), encoded by (SMU78_RS01420 or SMU78_RS01430) or (WP_002268687.1 or WP_002264102.1 or WP_002292932.1).
- Adenosine + phosphate <=> Adenine + alpha-D-Ribose 1-phosphate in the cytosol. Purine-Nucleoside Phosphorylase (Adenosine) (EC 2.4.2.1), encoded by (SMU78_RS01420 or SMU78_RS01430) or (WP_002264102.1 or WP_002292932.1 or WP_002268687.1).
- H2O + Xanthosine 5-phosphate => phosphate + xanthosine in the cytosol. 5-Nucleotidase (XMP) (EC 3.1.3.5), encoded by SMU78_RS00855.
- H2O + Inosine => Hypoxanthine + D-ribose in the cytosol. Inosine hydrolase (EC 3.2.2.8), encoded by WP_002303327.1.
- ATP + Nucleoside phosphate <=> ADP + Nucleoside diphosphate in the cytosol. ATP:nucleoside-phosphate phosphotransferase, encoded by WP_002292614.1 or SMU78_RS05885.
- dAMP(2-) + H2O => 2-deoxyadenosine + phosphate in the cytosol. 5-Nucleotidase (dAMP) (EC 3.1.3.5, 3.1.3.89), encoded by SMU78_RS00855.
- 2-deoxyadenosine + H2O + H+ => Deoxyinosine + Ammonium in the cytosol. Deoxyadenosine Deaminase (EC 3.5.4.4), encoded by WP_002265611.1 or SMU78_RS02015.
- AMP + H2O => Adenosine + phosphate in the cytosol. 5-Nucleotidase (AMP) (EC 3.1.3.5), encoded by SMU78_RS00855.
- Adenosine + ATP => ADP + AMP + H+ in the cytosol. Adenosine Kinase (EC 2.7.1.20, 2.7.1.74), encoded by WP_019315432.1 or SMU78_RS09135.
- dGMP + H2O => Deoxyguanosine + phosphate in the cytosol. 5-Nucleotidase (dGMP) (EC 3.1.3.5, 3.1.3.89), encoded by SMU78_RS00855.
- ADP + Reduced thioredoxin => dADP + H2O + Oxidized thioredoxin in the cytosol. Ribonucleoside-Diphosphate Reductase (ADP) (EC 1.17.4.1), encoded by SMU78_RS08435 and SMU78_RS00370 and SMU78_RS08430.
- GDP + Reduced thioredoxin => dGDP + H2O + Oxidized thioredoxin in the cytosol. Ribonucleoside-Diphosphate Reductase (GDP) (EC 1.17.4.1), encoded by SMU78_RS08430 and SMU78_RS08435 and SMU78_RS00370.
- Reduced thioredoxin + UDP => dUDP + H2O + Oxidized thioredoxin in the cytosol. Ribonucleoside-Diphosphate Reductase (UDP) (EC 1.17.4.1), encoded by SMU78_RS08435 and SMU78_RS00370 and SMU78_RS08430.
- ATP + Reduced thioredoxin => dATP + H2O + Oxidized thioredoxin in the cytosol. ribonucleoside-triphosphate reductase (ATP) (EC 1.17.4.2), encoded by SMU78_RS06330.
- GTP + Reduced thioredoxin => dGTP + H2O + Oxidized thioredoxin in the cytosol. ribonucleoside-triphosphate reductase (GTP) (EC 1.17.4.2), encoded by SMU78_RS06330.
- dGTP + H2O => Deoxyguanosine + triphosphate(5-) in the cytosol. Nucleoside triphosphate tripolyhydrolase (EC 3.1.5.1), encoded by SMU78_RS08090 or WP_032498890.1.
- AMP + triphosphate(5-) <=> ADP + Diphosphate in the cytosol. adenylate kinase (Inorganic triphosphate) (EC 2.7.4.3), encoded by SMU78_RS05970 or I6L88_RS07980.
- Reduced thioredoxin + UTP => dUTP + H2O + Oxidized thioredoxin in the cytosol. ribonucleoside-triphosphate reductase (UTP) (EC 1.17.4.2), encoded by SMU78_RS06330.
- ATP + Thymidine => ADP + dTMP + H+ in the cytosol. Thymidine Kinase (ATP:Thymidine) (EC 2.7.1.145, 2.7.1.21), encoded by WP_002262254.1 or SMU78_RS07165.
- ATP + UMP <=> ADP + UDP in the cytosol. UMP Kinase (EC 2.7.4.14, 2.7.4.22, 2.7.4.4), encoded by (I6L88_RS07980 or SMU78_RS05970) or (SMU78_RS05885 or WP_002292614.1).
- AMP + UTP <=> ADP + UDP in the cytosol. Uridine triphosphate:AMP phosphotransferase (EC 2.7.4.10), encoded by 857122.3.724_17.peg.

Genes: 857122.3.724_17.peg, SMU78_RS05970, I6L88_RS07980, I6L88_RS04170, SMU78_RS06990, WP_019315432.1, SMU78_RS09135, I6L88_RS01585, WP_002263556.1, SMU78_RS01665, SMU78_RS00775, 857122.3.1423.peg, SMU78_RS05440, WP_002264885.1, SMU78_RS04950, SMU78_RS04525, WP_002262709.1, SMU78_RS07970, WP_002266688.1, WP_002265611.1, SMU78_RS02015, WP_002292614.1, SMU78_RS05885, WP_002262681.1, SMU78_RS02235, SMU78_RS07165, WP_002262254.1, SMU78_RS01420, SMU78_RS01430, WP_002277835.1, SMU78_RS07335, WP_002268687.1, WP_002264102.1, WP_002292932.1, 857122.3.1190_17.peg, WP_002277583.1, 857122.3.507_19.peg, WP_002303327.1, SMU78_RS00855, SMU78_RS08090, WP_032498890.1, SMU78_RS08435, SMU78_RS00370, SMU78_RS08430, SMU78_RS06330, 857122.3.1336_20.peg, WP_002285965.1, SMU78_RS08200

Subsystem: Nucleotide interconversion